Lactobacillus backii strain TMW 1.1991 (Tjmoutinho/Lactobacillus): Drug metabolism - cytochrome P450
Organism: Loigolactobacillus backii
3 reactions and 3 genes.
The model file names no subsystems; reactions are grouped by the subsystem or pathway that their identifiers have in BiGG, VMH, KEGG or MetaCyc, so a group may be only a fragment of its pathway.

- NAD + 4-Hydroxy-5-phenyltetrahydro-1,3-oxazin-2-one ⇌ NADH + H+ + 5-Phenyl-1,3-oxazinane-2,4-dione in the cytosol. 4-hydroxy-5-phenyltetrahydro-1,3-oxazin-2-one:NAD+ oxidoreductase (EC 1.1.1.1), encoded by 375175_._21_._peg_._1487 or 375175_._21_._peg_._466 or 375175_._21_._peg_._712.
- NADH + H+ + Aldophosphamide ⇌ NAD + Alcophosphamide in the cytosol. alcophosphamide:NAD+ oxidoreductase (EC 1.1.1.1), encoded by 375175_._21_._peg_._1487 or 375175_._21_._peg_._466 or 375175_._21_._peg_._712.
- NAD + 2-Phenyl-1,3-propanediol monocarbamate ⇌ NADH + H+ + 3-Carbamoyl-2-phenylpropionaldehyde in the cytosol. 2-phenyl-1,3-propanediol monocarbamate:NAD+ oxidoreductase (EC 1.1.1.1), encoded by 375175_._21_._peg_._1487 or 375175_._21_._peg_._466 or 375175_._21_._peg_._712.